One subsystem of blankName (saracardoso/Metabolic_Models), a genome-scale metabolic model of Homo sapiens: 4034 reactions and 586 genes (part 4 of 21).

reaction | equation | compartment | EC | gene rule | PMID
MAR09605 | alanine [extracellular] + H+ [cytosol] + Na+ [extracellular] → alanine [cytosol] + H+ [extracellular] + Na+ [cytosol] | several | - | SLC38A5 | -
Transport of Alanine by Y+Lat1 Or Y+Lat2 with Symporter of H | alanine [extracellular] + arginine [cytosol] + H+ [extracellular] → alanine [cytosol] + arginine [extracellular] + H+ [cytosol] | several | - | (SLC7A6 and SLC3A2) or (SLC7A7 and SLC3A2) | 11546643, 18195088
MAR05068 | arginine [extracellular] → arginine [cytosol] | several | - | SLC7A2 or SLC38A4 or SLC7A1 or SLC7A3 | 17466261, 7718542, 10049700, 10072483, 10391915, 10574970, 11004451, 11311135, 11389679, 11557028, 11564694, 11742812, 11827462, 12117417, 12824232, 14574404, 14770310, 7690540, 9751058, 9759917, 12883891, 16288981, 1904693, 4424190, 6432599, 9868191, 15465786, 16082501 Closed in the default model.
MAR05578 | arginine [cytosol] + lysine [extracellular] → arginine [extracellular] + lysine [cytosol] | several | - | SLC7A6 or SLC7A5 or SLC3A2 | 14770309, 14770310 Closed in the default model.
MAR05923 | arginine [extracellular] + glycine [cytosol] → arginine [cytosol] + glycine [extracellular] | several | - | SLC7A9 and SLC7A6 and SLC3A1 | 14770309, 14770310 Closed in the default model.
MAR05582 | arginine [cytosol] + ornithine [extracellular] → arginine [extracellular] + ornithine [cytosol] | several | - | SLC7A6 or SLC7A5 | 14770309, 14770310 Closed in the default model.
MAR05925 | arginine [extracellular] + glutamine [cytosol] → arginine [cytosol] + glutamine [extracellular] | several | - | SLC7A9 and SLC7A6 and SLC3A1 | 14770309, 14770310 Closed in the default model.
MAR05583 | arginine [cytosol] + histidine [extracellular] → arginine [extracellular] + histidine [cytosol] | several | - | SLC7A6 or SLC7A5 | 14770309, 14770310 Closed in the default model.
MAR05926 | arginine [extracellular] + serine [cytosol] → arginine [cytosol] + serine [extracellular] | several | - | SLC7A9 and SLC7A6 and SLC3A1 | 14770309, 14770310 Closed in the default model.
MAR05584 | arginine [cytosol] + citrulline [extracellular] → arginine [extracellular] + citrulline [cytosol] | several | - | SLC7A6 or SLC7A5 | 14770309, 14770310 Closed in the default model.
MAR05927 | arginine [extracellular] + methionine [cytosol] → arginine [cytosol] + methionine [extracellular] | several | - | SLC7A9 and SLC7A6 and SLC3A1 | 14770309, 14770310
MAR05828 | arginine [cytosol] + glycine [extracellular] + Na+ [extracellular] → arginine [extracellular] + glycine [cytosol] + Na+ [cytosol] | several | - | SLC7A6 | 14770309, 14770310 Closed in the default model.
MAR05928 | arginine [extracellular] + tryptophan [cytosol] → arginine [cytosol] + tryptophan [extracellular] | several | - | SLC7A9 and SLC7A6 and SLC3A1 | 14770309, 14770310 Closed in the default model.
MAR05838 | arginine [cytosol] + glutamine [extracellular] + Na+ [extracellular] → arginine [extracellular] + glutamine [cytosol] + Na+ [cytosol] | several | - | SLC7A6 | 14770309, 14770310 Closed in the default model.
MAR05929 | arginine [extracellular] + phenylalanine [cytosol] → arginine [cytosol] + phenylalanine [extracellular] | several | - | SLC7A9 and SLC7A6 and SLC3A1 | 14770309, 14770310 Closed in the default model.
MAR05843 | arginine [cytosol] + Na+ [extracellular] + serine [extracellular] → arginine [extracellular] + Na+ [cytosol] + serine [cytosol] | several | - | SLC7A6 | 14770309, 14770310 Closed in the default model.
MAR05930 | arginine [extracellular] + tyrosine [cytosol] → arginine [cytosol] + tyrosine [extracellular] | several | - | SLC7A9 and SLC7A6 and SLC3A1 | 14770309, 14770310 Closed in the default model.
MAR05848 | arginine [cytosol] + methionine [extracellular] + Na+ [extracellular] → arginine [extracellular] + methionine [cytosol] + Na+ [cytosol] | several | - | SLC7A6 | 14770309, 14770310 Closed in the default model.
MAR05931 | arginine [extracellular] + cysteine [cytosol] → arginine [cytosol] + cysteine [extracellular] | several | - | SLC7A9 and SLC7A6 and SLC3A1 | 14770309, 14770310 Closed in the default model.
MAR05853 | arginine [cytosol] + Na+ [extracellular] + tryptophan [extracellular] → arginine [extracellular] + Na+ [cytosol] + tryptophan [cytosol] | several | - | SLC7A6 | 14770309, 14770310 Closed in the default model.
MAR05932 | arginine [extracellular] + leucine [cytosol] → arginine [cytosol] + leucine [extracellular] | several | - | SLC7A9 and SLC7A6 and SLC3A1 | 14770309, 14770310 Closed in the default model.
MAR05858 | arginine [cytosol] + Na+ [extracellular] + phenylalanine [extracellular] → arginine [extracellular] + Na+ [cytosol] + phenylalanine [cytosol] | several | - | SLC7A6 | 14770309, 14770310 Closed in the default model.
MAR05933 | arginine [extracellular] + proline [cytosol] → arginine [cytosol] + proline [extracellular] | several | - | SLC7A9 and SLC7A6 and SLC3A1 | 14770309, 14770310 Closed in the default model.
MAR05863 | arginine [cytosol] + Na+ [extracellular] + tyrosine [extracellular] → arginine [extracellular] + Na+ [cytosol] + tyrosine [cytosol] | several | - | SLC7A6 | 14770309, 14770310 Closed in the default model.
MAR05934 | arginine [extracellular] + asparagine [cytosol] → arginine [cytosol] + asparagine [extracellular] | several | - | SLC7A9 and SLC7A6 and SLC3A1 | 14770309, 14770310 Closed in the default model.
MAR05868 | arginine [cytosol] + cysteine [extracellular] + Na+ [extracellular] → arginine [extracellular] + cysteine [cytosol] + Na+ [cytosol] | several | - | SLC7A6 | 14770309, 14770310 Closed in the default model.
MAR05935 | arginine [extracellular] + valine [cytosol] → arginine [cytosol] + valine [extracellular] | several | - | SLC7A9 and SLC7A6 and SLC3A1 | 14770309, 14770310 Closed in the default model.
MAR05873 | arginine [cytosol] + leucine [extracellular] + Na+ [extracellular] → arginine [extracellular] + leucine [cytosol] + Na+ [cytosol] | several | - | SLC7A6 or SLC7A7 or SLC3A2 | 14770309, 14770310 Closed in the default model.
MAR05936 | arginine [extracellular] + threonine [cytosol] → arginine [cytosol] + threonine [extracellular] | several | - | SLC7A9 and SLC7A6 and SLC3A1 | 14770309, 14770310 Closed in the default model.
MAR05878 | arginine [cytosol] + Na+ [extracellular] + proline [extracellular] → arginine [extracellular] + Na+ [cytosol] + proline [cytosol] | several | - | SLC7A6 | 14770309, 14770310 Closed in the default model.
MAR05937 | arginine [extracellular] + homoserine [cytosol] → arginine [cytosol] + homoserine [extracellular] | several | - | SLC7A9 and SLC7A6 and SLC3A1 | 14770309, 14770310 Closed in the default model.
MAR05883 | arginine [cytosol] + asparagine [extracellular] + Na+ [extracellular] → arginine [extracellular] + asparagine [cytosol] + Na+ [cytosol] | several | - | SLC7A6 | 14770309, 14770310 Closed in the default model.
MAR05938 | arginine [extracellular] + isoleucine [cytosol] → arginine [cytosol] + isoleucine [extracellular] | several | - | SLC7A9 and SLC7A6 and SLC3A1 | 14770309, 14770310 Closed in the default model.
MAR05888 | arginine [cytosol] + Na+ [extracellular] + valine [extracellular] → arginine [extracellular] + Na+ [cytosol] + valine [cytosol] | several | - | SLC7A6 | 14770309, 14770310 Closed in the default model.
MAR08629 | arginine [extracellular] + Na+ [extracellular] → arginine [cytosol] + Na+ [cytosol] | several | - | SLC6A14 | - Closed in the default model.
MAR05893 | arginine [cytosol] + Na+ [extracellular] + threonine [extracellular] → arginine [extracellular] + Na+ [cytosol] + threonine [cytosol] | several | - | SLC7A6 | 14770309, 14770310 Closed in the default model.
MAR09592 | arginine [extracellular] + chloride [extracellular] + 2 Na+ [extracellular] → arginine [cytosol] + chloride [cytosol] + 2 Na+ [cytosol] | several | - | SLC6A9 or SLC6A14 | - Closed in the default model.
MAR05898 | arginine [cytosol] + homoserine [extracellular] + Na+ [extracellular] → arginine [extracellular] + homoserine [cytosol] + Na+ [cytosol] | several | - | SLC7A6 | 14770309, 14770310 Closed in the default model.
Arginine Transport by B0At3 | arginine [extracellular] + chloride [extracellular] + Na+ [extracellular] → arginine [cytosol] + chloride [cytosol] + Na+ [cytosol] | several | - | CLTRN and SLC6A18 | - Closed in the default model.
MAR05903 | arginine [cytosol] + isoleucine [extracellular] + Na+ [extracellular] → arginine [extracellular] + isoleucine [cytosol] + Na+ [cytosol] | several | - | SLC7A6 | 14770309, 14770310 Closed in the default model.
Putrescine Export via Putrescine/Arginine Exchanger | arginine [extracellular] + putrescine [cytosol] → arginine [cytosol] + putrescine [extracellular] | several | 3.6.3.44 | SLC7A7 and SLC3A2 | -
MAR06299 | arginine [cytosol] + lysine [mitochondria] + H+ [inner mitochondria] → arginine [mitochondria] + H+ [mitochondria] + lysine [cytosol] | several | - | SLC25A2 | 14598172 Closed in the default model.
MAR06300 | arginine [mitochondria] + lysine [cytosol] + H+ [inner mitochondria] → arginine [cytosol] + H+ [mitochondria] + lysine [mitochondria] | several | - | SLC25A2 | 14598172 Closed in the default model.
MAR06308 | arginine [cytosol] + ornithine [mitochondria] + H+ [inner mitochondria] → arginine [mitochondria] + H+ [mitochondria] + ornithine [cytosol] | several | - | SLC25A15 or SLC25A2 | 14598172 Closed in the default model.
MAR06307 | arginine [mitochondria] + ornithine [cytosol] + H+ [inner mitochondria] → arginine [cytosol] + H+ [mitochondria] + ornithine [mitochondria] | several | - | SLC25A15 or SLC25A2 | 14598172 Closed in the default model.
MAR06310 | arginine [cytosol] + histidine [mitochondria] + H+ [inner mitochondria] → arginine [mitochondria] + H+ [mitochondria] + histidine [cytosol] | several | - | SLC25A2 | 14598172 Closed in the default model.
MAR06309 | arginine [mitochondria] + H+ [cytosol] + histidine [cytosol] → arginine [cytosol] + H+ [mitochondria] + histidine [mitochondria] | several | - | SLC25A2 | 14598172 Closed in the default model.
MAR06312 | arginine [cytosol] + citrulline [mitochondria] + H+ [inner mitochondria] → arginine [mitochondria] + citrulline [cytosol] + H+ [mitochondria] | several | - | SLC25A2 | 14598172 Closed in the default model.
MAR06311 | arginine [mitochondria] + citrulline [cytosol] + H+ [cytosol] → arginine [cytosol] + citrulline [mitochondria] + H+ [mitochondria] | several | - | SLC25A2 | 14598172 Closed in the default model.
MAR06323 | arginine [cytosol] + H+ [inner mitochondria] → arginine [mitochondria] + H+ [mitochondria] | several | - | SLC25A15 or SLC25A2 | 14598172, 18406340 Closed in the default model.
MAR06324 | arginine [mitochondria] + H+ [cytosol] → arginine [cytosol] + H+ [mitochondria] | several | - | SLC25A15 or SLC25A2 | 14598172, 8132483 Closed in the default model.
Arginine Mitochondrial Transport via Ornithine Carrier | arginine [cytosol] + H+ [mitochondria] → arginine [mitochondria] + H+ [cytosol] | several | 4.3.2.1 | SLC25A15 or SLC25A2 | 14598172 Closed in the default model.
Transport of Glutamine by Y+Lat1 Or Y+Lat2 with Symporter of H | arginine [cytosol] + glutamine [extracellular] + H+ [extracellular] → arginine [extracellular] + glutamine [cytosol] + H+ [cytosol] | several | - | (SLC7A6 and SLC3A2) or (SLC7A7 and SLC3A2) | 11546643, 18195088
Transport by Y+Lat-2 into Extracellular Space | arginine [extracellular] + N1-acetylspermidine [cytosol] → arginine [cytosol] + N1-acetylspermidine [extracellular] | several | - | SLC7A6 and SLC3A2 | 18660501
Transport of L-Histidine by Y+Lat1 Or Y+Lat2 Transporters | arginine [cytosol] + histidine [extracellular] + Na+ [extracellular] → arginine [extracellular] + histidine [cytosol] + Na+ [cytosol] | several | - | (SLC7A6 and SLC3A2) or (SLC7A7 and SLC3A2) | 11546643, 18195088
MAR05070 | histidine [cytosol] → histidine [extracellular] | several | - | (SLC7A8 and SLC3A2) or SLC7A2 or SLC7A5 or SLC36A1 or SLC7A1 or SLC43A1 or SLC7A7 or SLC7A3 or SLC43A2 | 14770310, 11004451, 15465786, 16082501, 17466261, 7718542, 10049700, 10072483, 10391915, 10574970, 11311135, 11389679, 11557028, 11564694, 11742812, 11827462, 12117417, 12824232, 14574404, 7690540, 9751058, 9759917, 12883891, 16288981, 1904693, 4424190, 6432599, 9868191 Closed in the default model.
MAR05333 | histidine [extracellular] + Na+ [extracellular] → histidine [cytosol] + Na+ [cytosol] | several | - | SLC38A2 or SLC38A4 or SLC6A14 | 10823827, 12845534 Closed in the default model.
MAR05580 | histidine [cytosol] + lysine [extracellular] → histidine [extracellular] + lysine [cytosol] | several | - | SLC7A6 or SLC7A5 | 14770309, 14770310 Closed in the default model.
MAR05335 | H+ [cytosol] + histidine [extracellular] + 2 Na+ [extracellular] → H+ [extracellular] + histidine [cytosol] + 2 Na+ [cytosol] | several | - | SLC38A3 | - Closed in the default model.
MAR05585 | histidine [cytosol] + ornithine [extracellular] → histidine [extracellular] + ornithine [cytosol] | several | - | SLC7A6 or SLC7A5 | 14770309, 14770310 Closed in the default model.
MAR05586 | citrulline [cytosol] + histidine [extracellular] ⇌ citrulline [extracellular] + histidine [cytosol] | several | - | SLC7A6 or SLC7A5 | 14770309, 14770310
MAR04995 | citrulline [extracellular] + H+ [extracellular] + ornithine [cytosol] → citrulline [cytosol] + H+ [cytosol] + ornithine [extracellular] | several | - | - | 14770309, 14770310 Closed in the default model.
MAR04849 | citrulline [cytosol] → citrulline [extracellular] | several | - | SLC7A2 | 14770310, 11004451, 15465786, 16082501, 17466261, 7718542, 10049700, 10072483, 10391915, 10574970, 11311135, 11389679, 11557028, 11564694, 11742812, 11827462, 12117417, 12824232, 14574404, 7690540, 9751058, 9759917, 12883891, 16288981, 1904693, 4424190, 6432599, 9868191 Closed in the default model.
MAR05971 | citrulline [extracellular] + glycine [cytosol] → citrulline [cytosol] + glycine [extracellular] | several | - | SLC7A9 and SLC7A6 and SLC3A1 | 14770309, 14770310 Closed in the default model.
MAR05581 | citrulline [cytosol] + lysine [extracellular] → citrulline [extracellular] + lysine [cytosol] | several | - | SLC7A6 or SLC7A5 | 14770309, 14770310 Closed in the default model.
MAR05973 | citrulline [extracellular] + glutamine [cytosol] → citrulline [cytosol] + glutamine [extracellular] | several | - | SLC7A9 and SLC7A6 and SLC3A1 | 14770309, 14770310 Closed in the default model.
MAR05831 | citrulline [cytosol] + glycine [extracellular] + Na+ [extracellular] → citrulline [extracellular] + glycine [cytosol] + Na+ [cytosol] | several | - | SLC7A6 | 14770309, 14770310 Closed in the default model.
MAR05974 | citrulline [extracellular] + serine [cytosol] → citrulline [cytosol] + serine [extracellular] | several | - | SLC7A9 and SLC7A6 and SLC3A1 | 14770309, 14770310 Closed in the default model.
MAR05841 | citrulline [cytosol] + glutamine [extracellular] + Na+ [extracellular] → citrulline [extracellular] + glutamine [cytosol] + Na+ [cytosol] | several | - | SLC7A6 | 14770309, 14770310 Closed in the default model.
MAR05975 | citrulline [extracellular] + methionine [cytosol] → citrulline [cytosol] + methionine [extracellular] | several | - | SLC7A9 and SLC7A6 and SLC3A1 | 14770309, 14770310 Closed in the default model.
MAR05846 | citrulline [cytosol] + Na+ [extracellular] + serine [extracellular] → citrulline [extracellular] + Na+ [cytosol] + serine [cytosol] | several | - | SLC7A6 | 14770309, 14770310 Closed in the default model.
MAR05976 | citrulline [extracellular] + tryptophan [cytosol] → citrulline [cytosol] + tryptophan [extracellular] | several | - | SLC7A9 and SLC7A6 and SLC3A1 | 14770309, 14770310 Closed in the default model.
MAR05851 | citrulline [cytosol] + methionine [extracellular] + Na+ [extracellular] → citrulline [extracellular] + methionine [cytosol] + Na+ [cytosol] | several | - | SLC7A6 | 14770309, 14770310 Closed in the default model.
MAR05977 | citrulline [extracellular] + phenylalanine [cytosol] → citrulline [cytosol] + phenylalanine [extracellular] | several | - | SLC7A9 and SLC7A6 and SLC3A1 | 14770309, 14770310 Closed in the default model.
MAR05856 | citrulline [cytosol] + Na+ [extracellular] + tryptophan [extracellular] → citrulline [extracellular] + Na+ [cytosol] + tryptophan [cytosol] | several | - | SLC7A6 | 14770309, 14770310 Closed in the default model.
MAR05978 | citrulline [extracellular] + tyrosine [cytosol] → citrulline [cytosol] + tyrosine [extracellular] | several | - | SLC7A9 and SLC7A6 and SLC3A1 | 14770309, 14770310 Closed in the default model.
MAR05861 | citrulline [cytosol] + Na+ [extracellular] + phenylalanine [extracellular] → citrulline [extracellular] + Na+ [cytosol] + phenylalanine [cytosol] | several | - | SLC7A6 | 14770309, 14770310 Closed in the default model.
MAR05979 | citrulline [extracellular] + cysteine [cytosol] → citrulline [cytosol] + cysteine [extracellular] | several | - | SLC7A9 and SLC7A6 and SLC3A1 | 14770309, 14770310 Closed in the default model.
MAR05866 | citrulline [cytosol] + Na+ [extracellular] + tyrosine [extracellular] → citrulline [extracellular] + Na+ [cytosol] + tyrosine [cytosol] | several | - | SLC7A6 | 14770309, 14770310 Closed in the default model.
MAR05980 | citrulline [extracellular] + leucine [cytosol] → citrulline [cytosol] + leucine [extracellular] | several | - | SLC7A9 and SLC7A6 and SLC3A1 | 14770309, 14770310 Closed in the default model.
MAR05871 | citrulline [cytosol] + cysteine [extracellular] + Na+ [extracellular] → citrulline [extracellular] + cysteine [cytosol] + Na+ [cytosol] | several | - | SLC7A6 | 14770309, 14770310 Closed in the default model.
MAR05981 | citrulline [extracellular] + proline [cytosol] → citrulline [cytosol] + proline [extracellular] | several | - | SLC7A9 and SLC7A6 and SLC3A1 | 14770309, 14770310 Closed in the default model.
MAR05876 | citrulline [cytosol] + leucine [extracellular] + Na+ [extracellular] → citrulline [extracellular] + leucine [cytosol] + Na+ [cytosol] | several | - | SLC7A6 | 14770309, 14770310 Closed in the default model.
MAR05982 | asparagine [cytosol] + citrulline [extracellular] → asparagine [extracellular] + citrulline [cytosol] | several | - | SLC7A9 and SLC7A6 and SLC3A1 | 14770309, 14770310 Closed in the default model.
MAR05088 | asparagine [extracellular] → asparagine [cytosol] | several | - | (SLC7A8 and SLC3A2) or SLC7A2 or SLC7A5 or SLC36A1 or SLC7A1 or SLC43A1 or SLC7A7 or SLC7A3 or SLC43A2 | 12930836, 16288981, 911815, 10049700, 10574970, 11389679, 11557028, 11564694, 12824232, 14574404 Closed in the default model.
MAR05468 | asparagine [cytosol] + glycine [extracellular] ⇌ asparagine [extracellular] + glycine [cytosol] | several | - | SLC7A5 | 14770309, 14770310
MAR05311 | asparagine [extracellular] + Na+ [extracellular] → asparagine [cytosol] + Na+ [cytosol] | several | - | SLC6A15 or SLC38A1 or SLC38A2 or SLC38A4 or SLC6A14 | 12845534, 10823827, 11452978, 15632147 Closed in the default model.
MAR05495 | asparagine [cytosol] + glutamine [extracellular] ⇌ asparagine [extracellular] + glutamine [cytosol] | several | - | SLC7A5 | 14770309, 14770310
MAR05313 | asparagine [extracellular] + H+ [cytosol] + 2 Na+ [extracellular] → asparagine [cytosol] + H+ [extracellular] + 2 Na+ [cytosol] | several | - | SLC38A5 or SLC38A3 | - Closed in the default model.
MAR05507 | asparagine [cytosol] + serine [extracellular] ⇌ asparagine [extracellular] + serine [cytosol] | several | - | SLC7A5 | 14770309, 14770310
MAR05518 | asparagine [cytosol] + methionine [extracellular] ⇌ asparagine [extracellular] + methionine [cytosol] | several | - | SLC7A5 | 14770309, 14770310
MAR05545 | asparagine [cytosol] + tyrosine [extracellular] ⇌ asparagine [extracellular] + tyrosine [cytosol] | several | - | SLC7A5 | 14770309, 14770310
MAR05552 | asparagine [cytosol] + cysteine [extracellular] ⇌ asparagine [extracellular] + cysteine [cytosol] | several | - | SLC7A5 | 14770309, 14770310
MAR05558 | asparagine [cytosol] + leucine [extracellular] ⇌ asparagine [extracellular] + leucine [cytosol] | several | - | SLC7A5 | 14770309, 14770310
MAR05563 | asparagine [cytosol] + proline [extracellular] ⇌ asparagine [extracellular] + proline [cytosol] | several | - | SLC7A5 | 14770309, 14770310
MAR05568 | asparagine [cytosol] + valine [extracellular] ⇌ asparagine [extracellular] + valine [cytosol] | several | - | SLC7A5 | 14770309, 14770310
MAR05569 | asparagine [cytosol] + threonine [extracellular] ⇌ asparagine [extracellular] + threonine [cytosol] | several | - | SLC7A5 | 14770309, 14770310
MAR05570 | asparagine [cytosol] + homoserine [extracellular] ⇌ asparagine [extracellular] + homoserine [cytosol] | several | - | SLC7A5 | 14770309, 14770310
MAR05571 | asparagine [cytosol] + isoleucine [extracellular] ⇌ asparagine [extracellular] + isoleucine [cytosol] | several | - | SLC7A5 | 14770309, 14770310
MAR05752 | asparagine [extracellular] + glycine [cytosol] + Na+ [extracellular] → asparagine [cytosol] + glycine [extracellular] + Na+ [cytosol] | several | - | SLC7A6 | 14770309, 14770310 Closed in the default model.
MAR05528 | asparagine [cytosol] + tryptophan [extracellular] → asparagine [extracellular] + tryptophan [cytosol] | several | - | SLC7A5 or ABCA1 | 14770309, 14770310 Closed in the default model.
MAR05754 | asparagine [extracellular] + glutamine [cytosol] + Na+ [extracellular] → asparagine [cytosol] + glutamine [extracellular] + Na+ [cytosol] | several | - | SLC7A6 or SLC1A5 | 14770309, 14770310 Closed in the default model.
MAR05537 | asparagine [cytosol] + phenylalanine [extracellular] → asparagine [extracellular] + phenylalanine [cytosol] | several | - | SLC7A5 or ABCA1 | 14770309, 14770310 Closed in the default model.
MAR05755 | asparagine [extracellular] + Na+ [extracellular] + serine [cytosol] → asparagine [cytosol] + Na+ [cytosol] + serine [extracellular] | several | - | SLC7A6 or SLC1A5 | 14770309, 14770310 Closed in the default model.
MAR05597 | asparagine [cytosol] + glycine [extracellular] + Na+ [extracellular] → asparagine [extracellular] + glycine [cytosol] + Na+ [cytosol] | several | - | SLC7A6 or SLC7A5 | 14770309, 14770310 Closed in the default model.
MAR05756 | asparagine [extracellular] + methionine [cytosol] + Na+ [extracellular] → asparagine [cytosol] + methionine [extracellular] + Na+ [cytosol] | several | - | SLC7A6 | 14770309, 14770310 Closed in the default model.
MAR05627 | asparagine [cytosol] + glutamine [extracellular] + Na+ [extracellular] → asparagine [extracellular] + glutamine [cytosol] + Na+ [cytosol] | several | - | SLC7A6 or SLC1A5 | 14770309, 14770310 Closed in the default model.
MAR05757 | asparagine [extracellular] + Na+ [extracellular] + tryptophan [cytosol] → asparagine [cytosol] + Na+ [cytosol] + tryptophan [extracellular] | several | - | SLC7A6 | 14770309, 14770310 Closed in the default model.
MAR05642 | asparagine [cytosol] + Na+ [extracellular] + serine [extracellular] → asparagine [extracellular] + Na+ [cytosol] + serine [cytosol] | several | - | SLC7A6 or SLC1A5 | 14770309, 14770310 Closed in the default model.
MAR05758 | asparagine [extracellular] + Na+ [extracellular] + phenylalanine [cytosol] → asparagine [cytosol] + Na+ [cytosol] + phenylalanine [extracellular] | several | - | SLC7A6 | 14770309, 14770310 Closed in the default model.
MAR05657 | asparagine [cytosol] + methionine [extracellular] + Na+ [extracellular] → asparagine [extracellular] + methionine [cytosol] + Na+ [cytosol] | several | - | SLC7A6 or SLC7A5 | 14770309, 14770310 Closed in the default model.
MAR05759 | asparagine [extracellular] + Na+ [extracellular] + tyrosine [cytosol] → asparagine [cytosol] + Na+ [cytosol] + tyrosine [extracellular] | several | - | SLC7A6 | 14770309, 14770310 Closed in the default model.
MAR05672 | asparagine [cytosol] + Na+ [extracellular] + tryptophan [extracellular] → asparagine [extracellular] + Na+ [cytosol] + tryptophan [cytosol] | several | - | SLC7A6 or SLC7A5 | 14770309, 14770310 Closed in the default model.
MAR05760 | asparagine [extracellular] + cysteine [cytosol] + Na+ [extracellular] → asparagine [cytosol] + cysteine [extracellular] + Na+ [cytosol] | several | - | SLC7A6 or SLC1A5 | 14770309, 14770310 Closed in the default model.
MAR05687 | asparagine [cytosol] + Na+ [extracellular] + phenylalanine [extracellular] → asparagine [extracellular] + Na+ [cytosol] + phenylalanine [cytosol] | several | - | SLC7A6 | 14770309, 14770310 Closed in the default model.
MAR05761 | asparagine [extracellular] + leucine [cytosol] + Na+ [extracellular] → asparagine [cytosol] + leucine [extracellular] + Na+ [cytosol] | several | - | SLC7A6 | 14770309, 14770310 Closed in the default model.
MAR05702 | asparagine [cytosol] + Na+ [extracellular] + tyrosine [extracellular] → asparagine [extracellular] + Na+ [cytosol] + tyrosine [cytosol] | several | - | SLC7A6 | 14770309, 14770310 Closed in the default model.
MAR05762 | asparagine [extracellular] + Na+ [extracellular] + proline [cytosol] → asparagine [cytosol] + Na+ [cytosol] + proline [extracellular] | several | - | SLC7A6 | 14770309, 14770310 Closed in the default model.
MAR05717 | asparagine [cytosol] + cysteine [extracellular] + Na+ [extracellular] → asparagine [extracellular] + cysteine [cytosol] + Na+ [cytosol] | several | - | SLC7A6 or SLC1A5 or SLC1A4 | 14770309, 14770310 Closed in the default model.
MAR05763 | asparagine [extracellular] + Na+ [extracellular] + valine [cytosol] → asparagine [cytosol] + Na+ [cytosol] + valine [extracellular] | several | - | SLC7A6 | 14770309, 14770310 Closed in the default model.
MAR05732 | asparagine [cytosol] + leucine [extracellular] + Na+ [extracellular] → asparagine [extracellular] + leucine [cytosol] + Na+ [cytosol] | several | - | SLC7A6 | 14770309, 14770310 Closed in the default model.
MAR05764 | asparagine [extracellular] + Na+ [extracellular] + threonine [cytosol] → asparagine [cytosol] + Na+ [cytosol] + threonine [extracellular] | several | - | SLC7A6 or SLC1A5 | 14770309, 14770310 Closed in the default model.
MAR05747 | asparagine [cytosol] + Na+ [extracellular] + proline [extracellular] → asparagine [extracellular] + Na+ [cytosol] + proline [cytosol] | several | - | SLC7A6 | 14770309, 14770310 Closed in the default model.
MAR05765 | asparagine [extracellular] + homoserine [cytosol] + Na+ [extracellular] → asparagine [cytosol] + homoserine [extracellular] + Na+ [cytosol] | several | - | SLC7A6 | 14770309, 14770310 Closed in the default model.
MAR05778 | asparagine [cytosol] + Na+ [extracellular] + valine [extracellular] → asparagine [extracellular] + Na+ [cytosol] + valine [cytosol] | several | - | SLC7A6 | 14770309, 14770310 Closed in the default model.
MAR05766 | asparagine [extracellular] + isoleucine [cytosol] + Na+ [extracellular] → asparagine [cytosol] + isoleucine [extracellular] + Na+ [cytosol] | several | - | SLC7A6 | 14770309, 14770310 Closed in the default model.
MAR05793 | asparagine [cytosol] + Na+ [extracellular] + threonine [extracellular] → asparagine [extracellular] + Na+ [cytosol] + threonine [cytosol] | several | - | SLC7A6 or SLC1A5 | 14770309, 14770310 Closed in the default model.
MAR05882 | asparagine [extracellular] + lysine [cytosol] + Na+ [extracellular] → asparagine [cytosol] + lysine [extracellular] + Na+ [cytosol] | several | - | SLC7A6 | 14770309, 14770310 Closed in the default model.
MAR05808 | asparagine [cytosol] + homoserine [extracellular] + Na+ [extracellular] → asparagine [extracellular] + homoserine [cytosol] + Na+ [cytosol] | several | - | SLC7A6 | 14770309, 14770310 Closed in the default model.
MAR05884 | asparagine [extracellular] + Na+ [extracellular] + ornithine [cytosol] → asparagine [cytosol] + Na+ [cytosol] + ornithine [extracellular] | several | - | SLC7A6 | 14770309, 14770310 Closed in the default model.
MAR05823 | asparagine [cytosol] + isoleucine [extracellular] + Na+ [extracellular] → asparagine [extracellular] + isoleucine [cytosol] + Na+ [cytosol] | several | - | SLC7A6 | 14770309, 14770310 Closed in the default model.
MAR05885 | asparagine [extracellular] + histidine [cytosol] + Na+ [extracellular] → asparagine [cytosol] + histidine [extracellular] + Na+ [cytosol] | several | - | SLC7A6 | 14770309, 14770310 Closed in the default model.
MAR05918 | asparagine [cytosol] + lysine [extracellular] → asparagine [extracellular] + lysine [cytosol] | several | - | SLC7A9 and SLC7A6 and SLC3A1 | 14770309, 14770310 Closed in the default model.
MAR05886 | asparagine [extracellular] + citrulline [cytosol] + Na+ [extracellular] → asparagine [cytosol] + citrulline [extracellular] + Na+ [cytosol] | several | - | SLC7A6 | 14770309, 14770310 Closed in the default model.
MAR05950 | asparagine [cytosol] + ornithine [extracellular] → asparagine [extracellular] + ornithine [cytosol] | several | - | SLC7A9 and SLC7A6 and SLC3A1 | 14770309, 14770310 Closed in the default model.
MAR06382 | asparagine [extracellular] + H+ [cytosol] + Na+ [extracellular] → asparagine [cytosol] + H+ [extracellular] + Na+ [cytosol] | several | - | SLC38A5 or SLC38A1 or SLC38A2 or SLC38A4 or SLC6A14 | 12845534 Closed in the default model.
MAR05966 | asparagine [cytosol] + histidine [extracellular] → asparagine [extracellular] + histidine [cytosol] | several | - | SLC7A9 and SLC7A6 and SLC3A1 | 14770309, 14770310 Closed in the default model.
Transport of L-Asparagine by Atb0 Transporter | asparagine [extracellular] + chloride [extracellular] + 2 Na+ [extracellular] → asparagine [cytosol] + chloride [cytosol] + 2 Na+ [cytosol] | several | - | SLC6A14 | 18195088 Closed in the default model.
MAR05096 | asparagine [cytosol] → asparagine [mitochondria] | several | - | - | 11452978 Closed in the default model.
Asparagine Transport by B0At3 | asparagine [extracellular] + chloride [extracellular] + Na+ [extracellular] → asparagine [cytosol] + chloride [cytosol] + Na+ [cytosol] | several | - | CLTRN and SLC6A18 | - Closed in the default model.
MAR05830 | glycine [extracellular] + histidine [cytosol] + Na+ [extracellular] → glycine [cytosol] + histidine [extracellular] + Na+ [cytosol] | several | - | SLC7A6 | 14770309, 14770310 Closed in the default model.
MAR05459 | glutamine [cytosol] + glycine [extracellular] ⇌ glutamine [extracellular] + glycine [cytosol] | several | - | SLC7A5 | 14770309, 14770310
MAR05308 | glutamine [extracellular] + Na+ [extracellular] → glutamine [cytosol] + Na+ [cytosol] | several | - | SLC6A15 or SLC1A5 or SLC38A1 or SLC38A2 or SLC38A4 or SLC6A19 or SLC6A14 | 12845534, 10823827, 11452978, 15632147 Closed in the default model.
MAR05078 | glutamine [cytosol] → glutamine [extracellular] | several | - | (SLC7A8 and SLC3A2) or SLC7A2 or SLC7A5 or SLC36A1 or SLC7A1 or SLC43A1 or SLC7A7 or SLC7A3 or SLC43A2 | 12930836, 16288981, 911815, 10049700, 10574970, 11389679, 11557028, 11564694, 12824232, 14574404 Closed in the default model.
MAR05310 | glutamine [extracellular] + H+ [cytosol] + 2 Na+ [extracellular] → glutamine [cytosol] + H+ [extracellular] + 2 Na+ [cytosol] | several | - | SLC38A5 or SLC38A3 | - Closed in the default model.
MAR05487 | glutamine [cytosol] + serine [extracellular] ⇌ glutamine [extracellular] + serine [cytosol] | several | - | SLC7A5 or SLC7A10 or SLC3A2 | 14770309, 14770310
MAR05488 | glutamine [cytosol] + methionine [extracellular] ⇌ glutamine [extracellular] + methionine [cytosol] | several | - | SLC7A5 | 14770309, 14770310
MAR05489 | glutamine [cytosol] + tryptophan [extracellular] ⇌ glutamine [extracellular] + tryptophan [cytosol] | several | - | SLC7A5 | 14770309, 14770310
MAR05490 | glutamine [cytosol] + phenylalanine [extracellular] ⇌ glutamine [extracellular] + phenylalanine [cytosol] | several | - | SLC7A5 | 14770309, 14770310
MAR05491 | glutamine [cytosol] + tyrosine [extracellular] ⇌ glutamine [extracellular] + tyrosine [cytosol] | several | - | SLC7A5 | 14770309, 14770310
MAR05492 | cysteine [cytosol] + glutamine [extracellular] ⇌ cysteine [extracellular] + glutamine [cytosol] | several | - | (SLC7A10 and SLC3A2) or (SLC7A5 and SLC3A2) | 14770309, 14770310
MAR05084 | cysteine [extracellular] → cysteine [cytosol] | several | - | (SLC7A8 and SLC3A2) or SLC7A2 or SLC7A5 or SLC36A1 or SLC7A10 or SLC7A1 or SLC43A1 or SLC7A7 or SLC7A3 or SLC43A2 | 12930836, 16288981, 911815, 10049700, 10574970, 11389679, 11557028, 11564694, 12824232, 14574404 Closed in the default model.
MAR05465 | cysteine [cytosol] + glycine [extracellular] ⇌ cysteine [extracellular] + glycine [cytosol] | several | - | (SLC7A8 and SLC3A2) or SLC7A5 | 14770309, 14770310
MAR05504 | cysteine [cytosol] + serine [extracellular] ⇌ cysteine [extracellular] + serine [cytosol] | several | - | SLC7A5 | 14770309, 14770310
MAR05515 | cysteine [cytosol] + methionine [extracellular] ⇌ cysteine [extracellular] + methionine [cytosol] | several | - | SLC7A5 | 14770309, 14770310
MAR05525 | cysteine [cytosol] + tryptophan [extracellular] ⇌ cysteine [extracellular] + tryptophan [cytosol] | several | - | SLC7A5 | 14770309, 14770310
MAR05542 | cysteine [cytosol] + tyrosine [extracellular] ⇌ cysteine [extracellular] + tyrosine [cytosol] | several | - | SLC7A5 | 14770309, 14770310
MAR05550 | cysteine [extracellular] + leucine [cytosol] → cysteine [cytosol] + leucine [extracellular] | several | - | SLC7A9 and SLC3A1 | 14770309, 14770310 Closed in the default model.
MAR05534 | cysteine [cytosol] + phenylalanine [extracellular] → cysteine [extracellular] + phenylalanine [cytosol] | several | - | SLC7A5 or ABCA1 | 14770309, 14770310 Closed in the default model.
MAR05551 | cysteine [cytosol] + proline [extracellular] ⇌ cysteine [extracellular] + proline [cytosol] | several | - | SLC7A5 | 14770309, 14770310
MAR05553 | cysteine [cytosol] + valine [extracellular] ⇌ cysteine [extracellular] + valine [cytosol] | several | - | SLC7A5 | 14770309, 14770310
MAR05554 | cysteine [cytosol] + threonine [extracellular] ⇌ cysteine [extracellular] + threonine [cytosol] | several | - | SLC7A5 | 14770309, 14770310
MAR05555 | cysteine [cytosol] + homoserine [extracellular] ⇌ cysteine [extracellular] + homoserine [cytosol] | several | - | SLC7A5 | 14770309, 14770310
MAR05556 | cysteine [cytosol] + isoleucine [extracellular] ⇌ cysteine [extracellular] + isoleucine [cytosol] | several | - | SLC7A5 | 14770309, 14770310
MAR05707 | cysteine [extracellular] + glycine [cytosol] + Na+ [extracellular] → cysteine [cytosol] + glycine [extracellular] + Na+ [cytosol] | several | - | SLC7A6 | 14770309, 14770310 Closed in the default model.
MAR05594 | cysteine [cytosol] + glycine [extracellular] + Na+ [extracellular] → cysteine [extracellular] + glycine [cytosol] + Na+ [cytosol] | several | - | SLC7A6 or SLC7A5 | 14770309, 14770310 Closed in the default model.
MAR05709 | cysteine [extracellular] + glutamine [cytosol] + Na+ [extracellular] → cysteine [cytosol] + glutamine [extracellular] + Na+ [cytosol] | several | - | SLC7A6 or SLC1A5 or SLC1A4 | 14770309, 14770310 Closed in the default model.
MAR05624 | cysteine [cytosol] + glutamine [extracellular] + Na+ [extracellular] → cysteine [extracellular] + glutamine [cytosol] + Na+ [cytosol] | several | - | SLC7A6 or SLC1A5 | 14770309, 14770310 Closed in the default model.
MAR05710 | cysteine [extracellular] + Na+ [extracellular] + serine [cytosol] → cysteine [cytosol] + Na+ [cytosol] + serine [extracellular] | several | - | SLC7A6 or SLC1A5 or SLC1A4 | 14770309, 14770310 Closed in the default model.
MAR05639 | cysteine [cytosol] + Na+ [extracellular] + serine [extracellular] → cysteine [extracellular] + Na+ [cytosol] + serine [cytosol] | several | - | SLC7A6 or SLC1A5 or SLC1A4 | 14770309, 14770310 Closed in the default model.
MAR05711 | cysteine [extracellular] + methionine [cytosol] + Na+ [extracellular] → cysteine [cytosol] + methionine [extracellular] + Na+ [cytosol] | several | - | SLC7A6 | 14770309, 14770310 Closed in the default model.
MAR05654 | cysteine [cytosol] + methionine [extracellular] + Na+ [extracellular] → cysteine [extracellular] + methionine [cytosol] + Na+ [cytosol] | several | - | SLC7A6 or SLC7A5 | 14770309, 14770310 Closed in the default model.
MAR05712 | cysteine [extracellular] + Na+ [extracellular] + tryptophan [cytosol] → cysteine [cytosol] + Na+ [cytosol] + tryptophan [extracellular] | several | - | SLC7A6 | 14770309, 14770310 Closed in the default model.
MAR05669 | cysteine [cytosol] + Na+ [extracellular] + tryptophan [extracellular] → cysteine [extracellular] + Na+ [cytosol] + tryptophan [cytosol] | several | - | SLC7A6 or SLC7A5 | 14770309, 14770310 Closed in the default model.

Subsystem: Transport reactions